One subsystem of Achromobacter xylosoxidans GCA_044069285.1 (cristalzucsd/Achromobacter_xylosoxidans), a genome-scale metabolic model of Achromobacter xylosoxidans: 169 reactions and 153 genes.
The model file names no subsystems; reactions are grouped by the subsystem or pathway that their identifiers have in BiGG, VMH, KEGG or MetaCyc, so a group may be only a fragment of its pathway.

1. Phosphopentomutase, EC 5.4.2.7, 5.4.2.2
   Alpha-D-Ribose 1-phosphate ⇌ Alpha-D-Ribose 5-phosphate  (cytoplasm)
   Genes: G_MFH7108681__46__1 or G_MFH7108189__46__1

2. Ribose 5-phosphate phosphatase
   Alpha-D-Ribose 5-phosphate + H2O → D-Ribose + Phosphate  (cytoplasm)
   Genes: G_MFH7109703__46__1

3. Ribokinase, EC 2.7.1.15
   D-Ribose + ATP → Alpha-D-Ribose 5-phosphate + H+ + ADP  (cytoplasm)
   Genes: G_MFH7109075__46__1

4. Arabinose-5-phosphate isomerase, EC 5.3.1.13
   D-Ribulose 5-phosphate ⇌ D-Arabinose 5-phosphate  (cytoplasm)
   Genes: G_MFH7107806__46__1

5. Aldehyde dehydrogenase (acetaldehyde, NADP), EC 1.2.1.4, 1.2.1.-, 1.2.1.5
   NADP+ + H2O + Acetaldehyde → Acetate + 2 H+ + NADPH  (cytoplasm)
   Genes: G_MFH7111384__46__1 or G_MFH7108257__46__1 or G_MFH7107161__46__1 or G_MFH7112009__46__1

6. L-rhamnose isomerase, EC 5.3.1.14
   L-Rhamnose ⇌ L-Rhamnulose  (cytoplasm)

7. Rhamnulokinase, EC 2.7.1.5
   ATP + L-Rhamnulose → H+ + ADP + L-Rhamnulose 1-phosphate  (cytoplasm)

8. Rhamnulose-1-phosphate aldolase, EC 4.1.2.19
   L-Rhamnulose 1-phosphate ⇌ Dihydroxyacetone phosphate + L-Lactaldehyde  (cytoplasm)
   Genes: G_MFH7108918__46__1

9. Tagatose-bisphosphate aldolase, EC 4.1.2.40
   D-Tagatose 1,6-biphosphate ⇌ Dihydroxyacetone phosphate + Glyceraldehyde 3-phosphate  (cytoplasm)
   Genes: G_MFH7111894__46__1

10. Glycerol-3-phosphate dehydrogenase (NADP), EC 1.1.1.94
   Glycerol 3-phosphate + NADP+ ⇌ Dihydroxyacetone phosphate + H+ + NADPH  (cytoplasm)
   Genes: G_MFH7107851__46__1

11. L-fuculose 1-phosphate aldolase, EC 4.1.2.17
   L-Fuculose 1-phosphate ⇌ Dihydroxyacetone phosphate + L-Lactaldehyde  (cytoplasm)
   Genes: G_MFH7107883__46__1

12. Alkaline phosphatase, EC 3.1.3.2, 3.1.3.1
   Dihydroxyacetone phosphate + H2O → Phosphate + Dihydroxyacetone  (cytoplasm)
   Genes: G_MFH7108627__46__1

13. Dihydroxyacetone phosphotransferase, EC 2.7.1.121
   Phosphoenolpyruvate + Dihydroxyacetone → Dihydroxyacetone phosphate + Pyruvate  (cytoplasm)
   Genes: G_MFH7106371__46__1

14. Methylisocitrate lyase, EC 4.1.3.30
   Methylisocitrate ⇌ Succinate + Pyruvate  (cytoplasm)
   Genes: G_MFH7111798__46__1 or G_MFH7111798__46__1

15. 2-dehydro-3-deoxy-D-arabinonate Aldolase
   2-dehydro-3-deoxy-D-arabinonate ⇌ Pyruvate + Glycolaldehyde  (cytoplasm)
   Genes: G_MFH7108551__46__1

16. 2-dehydro-3-deoxy-6-phosphogalactonate aldolase, EC 4.1.2.21, 4.1.2.55
   2-Dehydro-3-deoxy-D-galactonate 6-phosphate ⇌ Glyceraldehyde 3-phosphate + Pyruvate  (cytoplasm)
   Genes: G_MFH7108045__46__1

17. Glyceraldehyde-3-phosphate phosphatase
   Glyceraldehyde 3-phosphate + H2O → D-Glyceraldehyde + Phosphate  (cytoplasm)
   Genes: G_MFH7109703__46__1

18. Alcohol dehydrogenase (glycerol), EC 1.1.1.72, 1.1.1.21
   D-Glyceraldehyde + H+ + NADH ⇌ NAD+ + Glycerol  (cytoplasm)
   Genes: G_MFH7111930__46__1

19. Glycerol kinase, EC 2.7.1.30
   ATP + Glycerol → H+ + Glycerol 3-phosphate + ADP  (cytoplasm)
   Genes: G_MFH7111251__46__1 or G_MFH7110652__46__1

20. Glycerol-3-phosphatase, EC 3.1.3.2, 3.1.3.21
   Glycerol 3-phosphate + H2O → Phosphate + Glycerol  (cytoplasm)
   Genes: G_MFH7108627__46__1

21. Glycerol dehydrogenase, EC 1.1.1.6
   NAD+ + Glycerol → H+ + Dihydroxyacetone + NADH  (cytoplasm)
   Genes: G_MFH7108740__46__1

22. 2-keto-3-deoxy-L-rhamnonate aldolase
   2-dehydro-3-deoxy-L-rhamnonate ⇌ L-Lactaldehyde + Pyruvate  (cytoplasm)
   Genes: G_MFH7110756__46__1

23. Lacaldehyde reductase (S-propane-1,2-diol forming), EC 1.1.1.77
   H+ + L-Lactaldehyde + NADH ⇌ NAD+ + (S)-Propane-1,2-diol  (cytoplasm)
   Genes: G_MFH7112009__46__1

24. Lactaldehyde dehydrogenase, EC 1.2.1.22
   NAD+ + L-Lactaldehyde + H2O → 2 H+ + L-Lactate + NADH  (cytoplasm)
   Genes: G_MFH7108437__46__1 or G_MFH7111427__46__1 or G_MFH7111427__46__1 or G_MFH7111427__46__1 or G_MFH7110274__46__1 or G_MFH7106357__46__1 or G_MFH7108058__46__1 or G_MFH7112010__46__1

25. Lacaldehyde reductase (S-propane-1,2-diol forming)
   H+ + L-Lactaldehyde + NADPH → NADP+ + (S)-Propane-1,2-diol  (cytoplasm)
   Genes: G_MFH7111930__46__1 or G_MFH7107126__46__1

26. Propanoyl-CoA: succinate CoA-transferase, EC 2.8.3.1
   Propanoyl-CoA + Succinate → Propionate (n-C3:0) + Succinyl-CoA  (cytoplasm)
   Genes: G_MFH7112005__46__1

27. Acetate-CoA ligase (ADP-forming), EC 6.2.1.13
   ATP + Propionate (n-C3:0) + CoA → ADP + Phosphate + Propanoyl-CoA  (cytoplasm)
   Genes: G_MFH7111758__46__1 or G_MFH7111755__46__1

28. Phosphate acetyltransferase, EC 2.3.1.8, 2.3.1.222
   Phosphate + Propanoyl-CoA → Propanoyl phosphate + CoA  (cytoplasm)
   Genes: G_MFH7107519__46__1 or G_MFH7110914__46__1

29. Propionate kinase, EC 2.7.2.15
   Propanoyl phosphate + ADP ⇌ ATP + Propionate (n-C3:0)  (cytoplasm)
   Genes: G_MFH7110915__46__1

30. 2-methylcitrate synthase, EC 2.3.3.5
   Propanoyl-CoA + H2O + Oxaloacetate → H+ + 2-Methylcitrate + CoA  (cytoplasm)
   Genes: G_MFH7111797__46__1

31. 2-methylcitrate dehydratase, EC 4.2.1.79
   2-Methylcitrate → Cis-2-Methylaconitate + H2O  (cytoplasm)
   Genes: G_MFH7111796__46__1

32. 2-methylisocitrate dehydratase, EC 4.2.1.99
   Cis-2-Methylaconitate + H2O ⇌ Methylisocitrate  (cytoplasm)
   Genes: G_MFH7111796__46__1 or G_MFH7108093__46__1 or G_MFH7108093__46__1

33. Propanoyl-CoA:NADP+ 2-oxidoreductase, EC 1.3.1.-, 1.3.1.84
   Propanoyl-CoA + NADP+ ⇌ H+ + NADPH + Propenoyl-CoA  (cytoplasm)
   Genes: G_MFH7111930__46__1

34. D-mannonate hydrolyase, EC 4.2.1.8
   D-Mannonate → 2-Dehydro-3-deoxy-D-gluconate + H2O  (cytoplasm)
   Genes: G_MFH7111283__46__1

35. 2-dehydro-3-deoxygluconokinase, EC 2.7.1.45, 2.7.1.178
   2-Dehydro-3-deoxy-D-gluconate + ATP → H+ + ADP + 2-Dehydro-3-deoxy-D-gluconate 6-phosphate  (cytoplasm)
   Genes: G_MFH7109137__46__1

36. Phosphomannomutase, EC 5.4.2.8
   D-Mannose 1-phosphate ⇌ D-Mannose 6-phosphate  (cytoplasm)
   Genes: G_MFH7108681__46__1 or G_MFH7108189__46__1

37. Mannose-6-phosphate isomerase, EC 5.3.1.8
   D-Mannose 6-phosphate ⇌ D-Fructose 6-phosphate  (cytoplasm)
   Genes: G_MFH7106458__46__1 or G_MFH7108676__46__1

38. Sorbitol-6-phosphate dehydrogenase, EC 1.1.1.140
   NAD+ + D-Sorbitol 6-phosphate ⇌ H+ + D-Fructose 6-phosphate + NADH  (cytoplasm)
   Genes: G_MFH7108737__46__1

39. Allulose 6-phosphate epimerase, EC 5.1.3.-
   Allulose 6-phosphate ⇌ D-Fructose 6-phosphate  (cytoplasm)
   Genes: G_MFH7111420__46__1

40. D-fructose 6-phosphate phosphatase
   H2O + D-Fructose 6-phosphate → D-Fructose + Phosphate  (cytoplasm)
   Genes: G_MFH7109703__46__1

41. Xylose isomerase, EC 5.3.1.5
   D-Glucose ⇌ D-Fructose  (cytoplasm)

42. Hexokinase (D-fructose:ATP), EC 2.7.1.1, 2.7.1.4
   D-Fructose + ATP → H+ + ADP + D-Fructose 6-phosphate  (cytoplasm)

43. Mannose 6-phosphate phosphatase
   H2O + D-Mannose 6-phosphate → Phosphate + D-Mannose  (cytoplasm)
   Genes: G_MFH7109703__46__1

44. UDPglucose 4-epimerase, EC 5.1.3.2
   UDPglucose ⇌ UDPgalactose  (cytoplasm)
   Genes: G_MFH7108683__46__1 or G_MFH7108199__46__1 or G_MFH7108059__46__1

45. Adenosine hydrolase, EC 3.2.2.8, 3.2.2.7, 3.2.2.1
   Adenosine + H2O → D-Ribose + Adenine  (cytoplasm)
   Genes: G_MFH7107958__46__1

46. Phosphoglucomutase, EC 5.4.2.2, 5.4.2.8, 5.4.2.5
   D-Glucose 1-phosphate ⇌ D-Glucose 6-phosphate  (cytoplasm)
   Genes: G_MFH7108681__46__1 or G_MFH7108189__46__1

47. Fructose-1-phosphate kinase, EC 2.7.1.56
   D-Fructose 1-phosphate + ATP → H+ + ADP + D-Fructose 1,6-bisphosphate  (cytoplasm)

48. Trehalose-phosphatase, EC 3.1.3.12
   H2O + Alpha,alpha'-Trehalose 6-phosphate → Phosphate + Trehalose  (cytoplasm)
   Genes: G_MFH7110915__46__1

49. 2,5-diketo-D-gluconate reductase
   H+ + 2,5-diketo-D-gluconate + NADPH → 2-Dehydro-L-gulonate + NADP+  (cytoplasm)
   Genes: G_MFH7111162__46__1 or G_MFH7106473__46__1

50. 2-Dehydro-L-gulonate reductase to gluconate (NADPH)
   H+ + 2-Dehydro-L-gulonate + NADPH → D-Gluconate + NADP+  (cytoplasm)
   Genes: G_MFH7109533__46__1

51. Gluconokinase, EC 2.7.1.12
   ATP + D-Gluconate → H+ + ADP + 6-Phospho-D-gluconate  (cytoplasm)

52. Phosphogluconate phosphatase
   6-Phospho-D-gluconate + H2O → Phosphate + D-Gluconate  (cytoplasm)
   Genes: G_MFH7111097__46__1

53. 5-keto-D-gluconate 5-reductase
   NAD+ + D-Gluconate ⇌ H+ + 5-Dehydro-D-gluconate + NADH  (cytoplasm)
   Genes: G_MFH7109886__46__1 or G_MFH7109304__46__1

54. L-indonate 5-dehydrogenase (NADP), EC 1.1.1.264
   H+ + 5-Dehydro-D-gluconate + NADPH → L-Idonate + NADP+  (cytoplasm)
   Genes: G_MFH7111287__46__1

55. L-idonate 5-dehydrogenase, EC 1.1.1.264, 1.1.1.366
   H+ + 5-Dehydro-D-gluconate + NADH ⇌ L-Idonate + NAD+  (cytoplasm)
   Genes: G_MFH7111287__46__1

56. 5-dehydro-D-gluconate reductase, EC 1.1.1.69
   H+ + 5-Dehydro-D-gluconate + NADPH → D-Gluconate + NADP+  (cytoplasm)
   Genes: G_MFH7109886__46__1

57. 2-Dehydro-L-gulonate reductase to gluconate (NADH)
   H+ + 2-Dehydro-L-gulonate + NADH → NAD+ + D-Gluconate  (cytoplasm)
   Genes: G_MFH7109533__46__1

58. 2-dehydro-L-gulonate reductase (NADPH)
   H+ + 2-Dehydro-L-gulonate + NADPH → L-Idonate + NADP+  (cytoplasm)
   Genes: G_MFH7109533__46__1

59. 2-dehydro-L-gulonate reductase (NADH)
   H+ + 2-Dehydro-L-gulonate + NADH → L-Idonate + NAD+  (cytoplasm)
   Genes: G_MFH7109533__46__1

60. L-arabinose isomerase, EC 5.3.1.4, 5.3.1.5
   L-Arabinose ⇌ L-Ribulose  (cytoplasm)

61. L-ribulokinase (L-ribulose), EC 2.7.1.16
   ATP + L-Ribulose → H+ + ADP + L-Ribulose 5-phosphate  (cytoplasm)

62. L-ribulose-phosphate 4-epimerase, EC 5.1.3.4
   L-Ribulose 5-phosphate ⇌ D-Xylulose 5-phosphate  (cytoplasm)
   Genes: G_MFH7106639__46__1

63. L-ascorbate 6-phosphate lactonase, EC 3.1.1.-
   L-ascorbate-6-phosphate + H2O → 3-keto-L-gulonate-6-phosphate + H+  (cytoplasm)

64. 3-keto-L-gulonate 6-phosphate decarboxylase, EC 4.1.1.85
   3-keto-L-gulonate-6-phosphate + H+ → L-Xylulose 5-phosphate + CO2  (cytoplasm)

65. L-xylulose 5-phosphate 3-epimerase, EC 5.-.-.-, 5.1.3.22
   L-Xylulose 5-phosphate → L-Ribulose 5-phosphate  (cytoplasm)

66. 2-hydroxy-6-ketonona-2,4-dienedioic acid hydrolase, EC 3.7.1.14
   H2O + 2-Hydroxy-6-oxonona-2,4-diene-1,9-dioate → H+ + Succinate + 2-Oxopent-4-enoate  (cytoplasm)
   Genes: G_MFH7107936__46__1

67. 2-oxopent-4-enoate hydratase, EC 4.2.1.80
   H2O + 2-Oxopent-4-enoate → 4-Hydroxy-2-oxopentanoate  (cytoplasm)
   Genes: G_MFH7107264__46__1 or G_MFH7110755__46__1

68. 2-O-alpha-mannosyl-6-phosphate-D-glycerate hydrolase, EC 3.2.1.170
   2(alpha-D-Mannosyl-6-phosphate)-D-glycerate + H2O → (R)-Glycerate + D-Mannose 6-phosphate  (cytoplasm)
   Genes: G_MFH7108237__46__1

69. Tartronate semialdehyde reductase, EC 1.1.1.60
   H+ + 2-Hydroxy-3-oxopropanoate + NADH ⇌ NAD+ + (R)-Glycerate  (cytoplasm)
   Genes: G_MFH7111648__46__1

70. N-acetylmannosamine 6-phosphate epimerase, EC 5.1.3.9
   N-Acetyl-D-mannosamine 6-phosphate ⇌ N-Acetyl-D-glucosamine 6-phosphate  (cytoplasm)
   Genes: G_MFH7111365__46__1

71. N-acetylglucosamine-6-phosphate deacetylase, EC 3.5.1.25
   N-Acetyl-D-glucosamine 6-phosphate + H2O → Acetate + D-Glucosamine 6-phosphate  (cytoplasm)

72. Glucosamine-6-phosphate deaminase, EC 3.5.99.6
   H2O + D-Glucosamine 6-phosphate → Ammonium + D-Fructose 6-phosphate  (cytoplasm)

73. N-Acetylneuraminate lyase, EC 4.1.3.3
   N-Acetylneuraminate → N-Acetyl-D-mannosamine + Pyruvate  (cytoplasm)
   Genes: G_MFH7108551__46__1

74. Malate decarboxylating oxidoreductase (decarboxylating), EC 1.1.1.83
   NAD+ + D-Malate → Pyruvate + NADH + CO2  (cytoplasm)
   Genes: G_MFH7106224__46__1

75. Ribose 1-phosphokinase
   Alpha-D-Ribose 1-phosphate + ATP → H+ + D-Ribose 1,5-bisphosphate + ADP  (cytoplasm)

76. 3-keto-L-gulonate kinase, EC 2.7.1.53
   ATP + 3-Dehydro-L-gulonate → 3-keto-L-gulonate-6-phosphate + H+ + ADP  (cytoplasm)
   Genes: G_MFH7111251__46__1

77. Allose kinase, EC 2.7.1.55
   D-Allose + ATP → H+ + ADP + D-Allose 6-phosphate  (cytoplasm)
   Genes: G_MFH7109021__46__1

78. Allose 6-phosphate isomerase, EC 5.3.1.6
   D-Allose 6-phosphate ⇌ Allulose 6-phosphate  (cytoplasm)
   Genes: G_MFH7110499__46__1

79. Glycerol 2-phosphate phosphatase (periplasmic), EC 3.1.3.19
   H2O + Glycerol 2-phosphate → Glycerol + Phosphate  (periplasm)
   Genes: G_MFH7110320__46__1

80. Aldehyde dehydrogenase (propanal, NADP)
   NADP+ + H2O + Propanal → 2 H+ + Propionate (n-C3:0) + NADPH  (cytoplasm)
   Genes: G_MFH7108257__46__1 or G_MFH7111427__46__1 or G_MFH7111427__46__1 or G_MFH7111427__46__1 or G_MFH7110274__46__1 or G_MFH7106357__46__1 or G_MFH7106696__46__1 or G_MFH7108058__46__1 or G_MFH7112010__46__1

81. 2-Oxobutanoate formate lyase, EC 2.3.1.54
   2-Oxobutanoate + CoA → Propanoyl-CoA + Formate  (cytoplasm)

82. Formyl-CoA Transferase, EC 2.8.3.16
   Oxalate + Formyl-CoA(4-) ⇌ Oxalyl-CoA + Formate  (cytoplasm)
   Genes: G_MFH7111362__46__1

83. Oxalyl-CoA decarboxylase, EC 4.1.1.8
   H+ + Oxalyl-CoA → Formyl-CoA(4-) + CO2  (cytoplasm)
   Genes: G_MFH7108985__46__1

84. 6-phospho-beta-glucosidase
   6-Phospho-beta-D-glucosyl-(1,4)-D-glucose + H2O → D-Glucose + D-Glucose 6-phosphate  (cytoplasm)

85. D-glucose O-acetyltransferase, EC 2.3.1.79
   Acetyl-CoA + D-Glucose ⇌ 6-Acetyl-D-glucose + CoA  (cytoplasm)
   Genes: G_MFH7106947__46__1

86. L-galactonate oxidoreductase, EC 1.1.1.
   NAD+ + L-Galactonate → H+ + D-Tagaturonate + NADH  (cytoplasm)
   Genes: G_MFH7111930__46__1 or G_MFH7111287__46__1 or G_MFH7107126__46__1

87. L-xylulokinase, EC 2.7.1.53
   ATP + L-Xylulose → H+ + L-Xylulose 5-phosphate + ADP  (cytoplasm)
   Genes: G_MFH7111251__46__1

88. 3,5-cyclic-nucleotide phosphodiesterase
   Cyclic diguanosine monophosphate + H2O → H+ + 5-Phosphoguanylyl(3->5)guanosine  (cytoplasm)
   Genes: G_MFH7108133__46__1 or G_MFH7106617__46__1 or G_MFH7111109__46__1 or G_MFH7111214__46__1

89. 1-O-Methyl-Beta-D-glucuronidase
   1-O-methyl-Beta-D-glucuronate + H2O → D-Glucuronate + Methanol  (cytoplasm)

90. Glucuronate isomerase (D-glucuronate), EC 5.3.1.12
   D-Glucuronate ⇌ D-Fructuronate  (cytoplasm)

91. Mannonate oxidoreductase, EC 1.1.1.57
   NAD+ + D-Mannonate ⇌ H+ + D-Fructuronate + NADH  (cytoplasm)
   Genes: G_MFH7111282__46__1 or G_MFH7108247__46__1

92. Myo-Inositol:oxygen oxidoreductase, EC 1.13.99.1
   O2 + Myo-Inositol ⇌ H+ + D-Glucuronate + H2O  (cytoplasm)

93. Glycerol-2-phosphate phosphatase, EC 3.1.3.19
   Glycerol 2-phosphate + H2O → Phosphate + Glycerol  (cytoplasm)
   Genes: G_MFH7108589__46__1

94. 7-?-hydroxysteroid dehydrogenase
   NAD+ + Cholate c → H+ + 3?,12?-dihydroxy-7-oxo-5?-cholan-24-oate + NADH  (cytoplasm)
   Genes: G_MFH7107959__46__1

95. Chito-oligosaccharide mono-deacetylase
   Diacetylchitobiose-6-phosphate + H2O → Acetate + N-monoacetylchitobiose 6'-phosphate  (cytoplasm)
   Genes: G_MFH7110162__46__1 or G_MFH7107705__46__1

96. NADPH-dependent curcumin reductase
   H+ + Curcumin + NADPH → NADP+ + Dihydrocurcumin  (cytoplasm)
   Genes: G_MFH7106934__46__1

97. NADPH-dependent dihydrocurcumin reductase
   H+ + NADPH + Dihydrocurcumin → NADP+ + Tetrahydrocurcumin  (cytoplasm)
   Genes: G_MFH7106934__46__1

98. 3-Methylbutanoyl-CoA:(acceptor) 2,3-oxidoreductase, EC 1.3.8.4, 1.3.8.7, 1.3.99.10
   FAD + Isovaleryl-CoA → FADH2 + 3-Methylbut-2-enoyl-CoA  (cytoplasm)
   Genes: G_MFH7109945__46__1

99. 2-hydroxy-6-ketononotrienedioate hydrolase, EC 3.7.1.14
   H2O + 2-hydroxy-6-ketononatrienedioate → H+ + Fumarate + 2-Oxopent-4-enoate  (cytoplasm)

100. 2-hydroxyethyldisulfide reductase
   2 Reduced glutathione + 2-hydroxyethyldisulfide → 2 Mercaptoethanol + Oxidized glutathione  (cytoplasm)
   Genes: G_MFH7106902__46__1

101. 2-hydroxycyclohepta-1,4,6-triene-1-carboxyl-CoA thioesterase
   2-hydroxycyclohepta-1,4,6-triene-1-carboxyl-CoA + H2O → 2-hydroxycyclohepta-1,4,6-triene-1-carboxylate + CoA  (cytoplasm)
   Genes: G_MFH7111787__46__1

102. Galactonate dehydratase, EC 4.2.1.140, 4.2.1.6
   D-Galactonate → H2O + 2-Dehydro-3-deoxy-D-galactonate  (cytoplasm)
   Genes: G_MFH7108044__46__1

103. 2-dehydro-3-deoxygalactonokinase, EC 2.7.1.58, 2.7.1.178
   ATP + 2-Dehydro-3-deoxy-D-galactonate → H+ + ADP + 2-Dehydro-3-deoxy-D-galactonate 6-phosphate  (cytoplasm)
   Genes: G_MFH7108046__46__1

104. 3-sulfolactaldehyde reductase
   Sulpholactaldehyde + H+ + NADH → NAD+ + 2,3-Dihydroxypropane-1-sulfonate  (cytoplasm)
   Genes: G_MFH7106882__46__1

105. Hydroxyphenylacetyl-CoA thioesterase
   3,4-dihydroxyphenylacetyl-CoA + H2O → H+ + 3-4-Dihydroxyphenylacetate + CoA  (cytoplasm)
   Genes: G_MFH7110276__46__1

106. D(-)-tartrate dehydratase, EC 4.2.1.81
   D-tartrate → H2O + Oxaloacetate  (cytoplasm)
   Genes: G_MFH7109054__46__1

107. Methylmalonyl-CoA decarboxylase, EC 4.1.1.9, 4.1.1.41
   H+ + (S)-Methylmalonyl-CoA → Propanoyl-CoA + CO2  (cytoplasm)
   Genes: G_MFH7108380__46__1

108. 2,5-diketo-D-gluconate reductase (NADH)
   H+ + 2,5-diketo-D-gluconate + NADH → NAD+ + 5-Dehydro-D-gluconate  (cytoplasm)
   Genes: G_MFH7109533__46__1

109. 2,5-diketo-D-gluconate reductase (NADPH), EC 1.1.1.215
   H+ + 2,5-diketo-D-gluconate + NADPH → NADP+ + 5-Dehydro-D-gluconate  (cytoplasm)
   Genes: G_MFH7109533__46__1

110. Galactitol-1-phosphate dehydrogenase, EC 1.1.1.251
   NAD+ + Galactitol 1-phosphate ⇌ H+ + D-Tagatose 6-phosphate + NADH  (cytoplasm)
   Genes: G_MFH7111287__46__1

111. UDPglucose pyrophosphohydrolase, EC 3.6.1.8, 3.6.1.45, 3.6.1.9
   H2O + UDPglucose → 2 H+ + D-Glucose 1-phosphate + UMP  (periplasm)
   Genes: G_MFH7106845__46__1

112. Aldehyde dehydrogenase (phenylacetaldehyde, NAD), EC 1.2.1.5, 1.2.1.39
   NAD+ + Phenylacetaldehyde + H2O ⇌ 2 H+ + Phenylacetic acid + NADH  (cytoplasm)
   Genes: G_MFH7106233__46__1

113. Phenylacetate-CoA ligase, EC 6.2.1.30
   Phenylacetic acid + ATP + CoA → Phenylacetyl-CoA + Diphosphate + AMP  (cytoplasm)
   Genes: G_MFH7110277__46__1

114. Ring 1,2-phenylacetyl-CoA epoxidase (NADPH)
   H+ + Phenylacetyl-CoA + O2 + NADPH → NADP+ + H2O + Ring 1,2-epoxyphenylacetyl-CoA  (cytoplasm)
   Genes: G_MFH7110269__46__1

115. Ring 1,2-epoxyphenylacetyl-CoA isomerase (oxepin-CoA forming)
   Ring 1,2-epoxyphenylacetyl-CoA ⇌ 2-oxepin-2(3H)-ylideneacetyl-CoA  (cytoplasm)
   Genes: G_MFH7110275__46__1

116. Oxepin-CoA hydrolase/ 3-oxo-5,6-dehydrosuberyl-CoA semialdehyde dehydrogenase (NADP+)
   NADP+ + 2 H2O + 2-oxepin-2(3H)-ylideneacetyl-CoA → 2 H+ + 3-oxo-5,6-dehydrosuberyl-CoA + NADPH  (cytoplasm)
   Genes: G_MFH7108687__46__1

117. 3-oxo-5,6-dehydrosuberyl-CoA thiolase, EC 2.3.1.223
   3-oxo-5,6-dehydrosuberyl-CoA + CoA → Acetyl-CoA + 2,3-dehydroadipyl-CoA  (cytoplasm)
   Genes: G_MFH7110275__46__1 and G_MFH7110719__46__1

118. 2,3-dehydroadipyl-CoA hydratase, EC 4.2.1.17
   H2O + 2,3-dehydroadipyl-CoA ⇌ (3S)-3-Hydroxyadipyl-CoA  (cytoplasm)
   Genes: G_MFH7111367__46__1 or G_MFH7111366__46__1 or G_MFH7111211__46__1 or G_MFH7109053__46__1 or G_MFH7109070__46__1 or G_MFH7106625__46__1 or G_MFH7107187__46__1 or G_MFH7109634__46__1 or G_MFH7109479__46__1 or G_MFH7110608__46__1 or G_MFH7108659__46__1 or G_MFH7108642__46__1 or G_MFH7111979__46__1

119. 3-hydroxyadipyl-CoA dehydrogenase (NAD+), EC 1.1.1.35, 1.1.1.157
   NAD+ + (3S)-3-Hydroxyadipyl-CoA ⇌ H+ + 3-Oxoadipyl-CoA + NADH  (cytoplasm)
   Genes: G_MFH7108738__46__1 or G_MFH7107944__46__1 or G_MFH7106612__46__1 or G_MFH7108657__46__1 or G_MFH7108333__46__1

120. Maltose O-acetyltransferase, EC 2.3.1.79
   Acetyl-CoA + Maltose ⇌ Acetyl-maltose + CoA  (cytoplasm)
   Genes: G_MFH7106947__46__1

121. Acetyl-CoA:hexanoate-CoA transferase, EC 2.8.3.8
   Acetyl-CoA + Hexanoate (n-C6:0) → Acetate + Hexanoyl-CoA (n-C6:0CoA)  (cytoplasm)
   Genes: G_MFH7111768__46__1 and G_MFH7111769__46__1

122. Acetyl-CoA:butyrate-CoA transferase, EC 2.8.3.8
   Acetyl-CoA + Butyrate (n-C4:0) → Acetate + Butanoyl-CoA  (cytoplasm)
   Genes: G_MFH7111768__46__1 and G_MFH7111769__46__1

123. Acetyl-CoA:acetoacetyl-CoA transferase, EC 2.8.3.9, 2.8.3.8
   Acetyl-CoA + Acetoacetate → Acetate + Acetoacetyl-CoA  (cytoplasm)
   Genes: G_MFH7111768__46__1 and G_MFH7111769__46__1

124. Phenylacetyl-CoA thioesterase
   Phenylacetyl-CoA + H2O → H+ + Phenylacetic acid + CoA  (cytoplasm)
   Genes: G_MFH7110276__46__1

125. 3-Hydroxypropanal Dehydrogenase
   NAD+ + 3-Hydroxypropanal + H2O → 2 H+ + NADH + 3-Hydroxypropanoate  (cytoplasm)
   Genes: G_MFH7106357__46__1

126. D-fructose 1-phosphate phosphatase
   D-Fructose 1-phosphate + H2O → D-Fructose + Phosphate  (cytoplasm)
   Genes: G_MFH7109703__46__1

127. Ribulose-5-Phosphate Phosphatase
   D-Ribulose 5-phosphate + H2O → D-Ribulose + Phosphate  (cytoplasm)
   Genes: G_MFH7109703__46__1

128. Erythrose-4-phosphate phosphatase
   D-Erythrose 4-phosphate + H2O → Phosphate + D-erythrose  (cytoplasm)
   Genes: G_MFH7109703__46__1

129. 2 deoxyglucose 6 phosphatase, EC 3.1.3.68
   2 Deoxy D glucose 6 phosphate + H2O → Phosphate + 2 Deoxy D glucose  (cytoplasm)
   Genes: G_MFH7109703__46__1

130. 3-phosphohydroxypyruvate phosphatase
   H2O + 3-Phosphohydroxypyruvate → Phosphate + Hydroxypyruvate  (cytoplasm)
   Genes: G_MFH7110263__46__1

131. Hydroxypyruvate reductase (NADPH), EC 1.1.1.79, 1.1.1.81
   H+ + Hydroxypyruvate + NADPH → NADP+ + (R)-Glycerate  (cytoplasm)
   Genes: G_MFH7109847__46__1 or G_MFH7111415__46__1 or G_MFH7111329__46__1 or G_MFH7111312__46__1 or G_MFH7111645__46__1 or G_MFH7106571__46__1 or G_MFH7107169__46__1 or G_MFH7109533__46__1 or G_MFH7110745__46__1 or G_MFH7110803__46__1

132. Hydroxypyruvate reductase (NADH), EC 1.1.1.26, 1.1.1.29, 1.1.1.81
   H+ + Hydroxypyruvate + NADH → NAD+ + (R)-Glycerate  (cytoplasm)
   Genes: G_MFH7109847__46__1 or G_MFH7111415__46__1 or G_MFH7111329__46__1 or G_MFH7111312__46__1 or G_MFH7111645__46__1 or G_MFH7106571__46__1 or G_MFH7107169__46__1 or G_MFH7109533__46__1 or G_MFH7110745__46__1 or G_MFH7110803__46__1

133. Hydroxypyruvate isomerase, EC 5.3.1.22
   Hydroxypyruvate ⇌ 2-Hydroxy-3-oxopropanoate  (cytoplasm)
   Genes: G_MFH7107893__46__1 or G_MFH7107893__46__1

134. D-xylonate dehydratase
   D-Xylonate ⇌ H2O + 2-dehydro-3-deoxy-D-arabinonate  (cytoplasm)
   Genes: G_MFH7111656__46__1

135. 1,3-propanediol dehydrogenase
   H+ + 3-Hydroxypropanal + NADPH ⇌ 1,3-Propanediol + NADP+  (cytoplasm)
   Genes: G_MFH7108611__46__1 or G_MFH7108427__46__1

136. ?-D-ribose 1-methylphosphonate 5-triphosphate synthase
   Methylphosphonic acid + ATP → ?-D-ribose-1-methylphosphonate-5-triphosphate + Adenine  (cytoplasm)
   Genes: G_MFH7111886__46__1

137. RPnTP hydrolase
   ?-D-ribose-1-methylphosphonate-5-triphosphate + H2O → H+ + ?-D-ribose-1-methylphosphonate 5-phosphate + Diphosphate  (cytoplasm)
   Genes: G_MFH7111890__46__1

138. Carbon-phosphorous lyase
   ?-D-ribose-1-methylphosphonate 5-phosphate → 5-phospho-?-D-ribose 1,2-cyclic phosphate + Methane  (cytoplasm)
   Genes: G_MFH7111887__46__1

139. Phenylhydantoinase
   Phenylhydantoin + H2O → Phenylureidoacetic acid  (cytoplasm)
   Genes: G_MFH7108100__46__1

140. Maltodextrin glucosidase (maltotriose), EC 3.2.1.20
   H2O + Maltotriose → Maltose + D-Glucose  (cytoplasm)
   Genes: G_MFH7108999__46__1

141. Amylomaltase (maltohexaose), EC 2.4.1.25
   Maltose + Maltohexaose → D-Glucose + Maltoheptaose  (cytoplasm)
   Genes: G_MFH7108783__46__1

142. Maltodextrin glucosidase (maltoheptaose), EC 3.2.1.20
   H2O + Maltoheptaose → D-Glucose + Maltohexaose  (cytoplasm)
   Genes: G_MFH7108999__46__1

143. Maltodextrin glucosidase (maltohexaose), EC 3.2.1.20
   Maltohexaose + H2O → D-Glucose + Maltopentaose  (cytoplasm)
   Genes: G_MFH7108999__46__1

144. Maltodextrin glucosidase (maltopentaose), EC 3.2.1.20, 3.2.1.74
   Maltopentaose + H2O → D-Glucose + Maltotetraose  (cytoplasm)
   Genes: G_MFH7108999__46__1

145. Amylomaltase (maltotetraose), EC 2.4.1.25
   Maltose + Maltotetraose → D-Glucose + Maltopentaose  (cytoplasm)
   Genes: G_MFH7108783__46__1

146. Amylomaltase (maltopentaose), EC 2.4.1.25
   Maltose + Maltopentaose → D-Glucose + Maltohexaose  (cytoplasm)
   Genes: G_MFH7108783__46__1

147. Amylomaltase (maltotriose), EC 2.4.1.25
   Maltose + Maltotriose → D-Glucose + Maltotetraose  (cytoplasm)
   Genes: G_MFH7108783__46__1

148. 3-hydroxycinnamate hydroxylase, EC 1.14.13.127
   H+ + O2 + 3-hydroxycinnamic acid + NADH → 2,3-dihydroxicinnamic acid + NAD+ + H2O  (cytoplasm)
   Genes: G_MFH7109034__46__1

149. 3-(3-hydroxy-phenyl)propionate hydroxylase, EC 1.14.13.127
   H+ + O2 + 3-(3-hydroxy-phenyl)propionate + NADH → 3-(2,3-Dihydroxyphenyl)propanoate + NAD+ + H2O  (cytoplasm)
   Genes: G_MFH7109034__46__1

150. Altronate hydrolase, EC 4.2.1.7
   D-Altronate → 2-Dehydro-3-deoxy-D-gluconate + H2O  (cytoplasm)
   Genes: G_MFH7107344__46__1

151. Galactarate dehydratase, EC 4.2.1.42
   D-Galactarate → 5-Dehydro-4-deoxy-D-glucarate + H2O  (cytoplasm)
   Genes: G_MFH7107344__46__1

152. 5-dehydro-4-deoxyglucarate aldolase, EC 4.1.2.20
   5-Dehydro-4-deoxy-D-glucarate → 2-Hydroxy-3-oxopropanoate + Pyruvate  (cytoplasm)
   Genes: G_MFH7110738__46__1

153. UDPgalactose pyrophosphohydrolase, EC 3.6.1.45
   H2O + UDPgalactose → Alpha-D-Galactose 1-phosphate + 2 H+ + UMP  (periplasm)
   Genes: G_MFH7110121__46__1

154. UDP-N-acetyl-D-glucosamine pyrophosphohydrolase (periplasm), EC 3.6.1.45
   H2O + UDP-N-acetyl-D-glucosamine → 2 H+ + N-Acetyl-D-glucosamine 1-phosphate + UMP  (periplasm)
   Genes: G_MFH7110121__46__1

155. UDP-N-acetyl-D-galactosamine pyrophosphohydrolase (periplasm), EC 3.6.1.45
   H2O + UDP-N-acetyl-D-galactosamine → 2 H+ + N-Acetyl-D-galactosamine 1-phosphate + UMP  (periplasm)
   Genes: G_MFH7110121__46__1

156. UDP-D-glucuronate pyrophosphohydrolase (periplasm)
   H2O + UDP-D-glucuronate → 2 H+ + D-Glucuronate 1-phosphate + UMP  (periplasm)
   Genes: G_MFH7110121__46__1

157. L-rhamnonate dehydratase
   L-rhamnonate ⇌ 2-dehydro-3-deoxy-L-rhamnonate + H2O  (cytoplasm)
   Genes: G_MFH7108434__46__1

158. Taurine dioxygenase, EC 1.14.11.17
   2-Oxoglutarate + O2 + Taurine → H+ + Sulfite + Aminoacetaldehyde + Succinate + CO2  (cytoplasm)
   Genes: G_MFH7109811__46__1

159. Phosphoglycolate phosphatase, EC 3.1.3.18
   2-Phosphoglycolate + H2O → Glycolate + Phosphate  (cytoplasm)
   Genes: G_MFH7111421__46__1

160. Glycolate oxidase
   Glycolate + Ubiquinone-8 → Glyoxylate + Ubiquinol-8  (cytoplasm)
   Genes: G_MFH7110405__46__1 and G_MFH7110403__46__1 and G_MFH7110404__46__1

161. Glycolate oxidase
   Glycolate + 2-Demethylmenaquinone 8 → Glyoxylate + 2-Demethylmenaquinol 8  (cytoplasm)
   Genes: G_MFH7110405__46__1 and G_MFH7110403__46__1 and G_MFH7110404__46__1

162. Cinnamate dioxygenase, EC 1.14.12.19
   H+ + O2 + Trans-Cinnamate + NADH → NAD+ + Cis-3-(3-carboxyethenyl)-3,5-cyclohexadiene-1,2-diol  (cytoplasm)
   Genes: G_MFH7109128__46__1 and G_MFH7111954__46__1 and G_MFH7107262__46__1

163. 2,3-dihydroxycinnamate dehydrogenase, EC 1.3.1.87
   NAD+ + Cis-3-(3-carboxyethenyl)-3,5-cyclohexadiene-1,2-diol → H+ + 2,3-dihydroxicinnamic acid + NADH  (cytoplasm)
   Genes: G_MFH7107959__46__1

164. Phenylpropanoate Dioxygenase, EC 1.14.12.19
   H+ + O2 + Phenylpropanoate + NADH → NAD+ + Cis-3-(3-carboxyethyl)-3,5-cyclohexadiene-1,2-diol  (cytoplasm)
   Genes: G_MFH7109128__46__1 and G_MFH7111954__46__1 and G_MFH7107262__46__1

165. 2,3-dihydroxyphenylpropionate dehydrogenase, EC 1.3.1.87
   NAD+ + Cis-3-(3-carboxyethyl)-3,5-cyclohexadiene-1,2-diol → H+ + 3-(2,3-Dihydroxyphenyl)propanoate + NADH  (cytoplasm)
   Genes: G_MFH7107959__46__1

166. Gamma-glutamyl-gamma-aminobutyric acid hydrolase, EC 3.5.1.94
   Gamma-glutamyl-gamma aminobutyric acid + H2O → L-Glutamate + 4-Aminobutanoate  (cytoplasm)

167. Gamma glutamyl putrescine synthase, EC 6.3.1.11
   ATP + L-Glutamate + Putrescine → H+ + ADP + Phosphate + Gamma-glutamyl-putrescine  (cytoplasm)
   Genes: G_MFH7112011__46__1

168. Gamma glutamyl putrescine oxidase
   O2 + Gamma-glutamyl-putrescine + H2O → Ammonium + Hydrogen peroxide + Gamma-glutamyl-gamma-butyraldehyde  (cytoplasm)
   Genes: G_MFH7108442__46__1

169. Gamma-glutamyl-gamma aminobutyric acid dehydrogenase, EC 1.2.1.-
   NADP+ + H2O + Gamma-glutamyl-gamma-butyraldehyde ⇌ Gamma-glutamyl-gamma aminobutyric acid + 2 H+ + NADPH  (cytoplasm)
   Genes: G_MFH7108437__46__1 or G_MFH7111427__46__1 or G_MFH7111427__46__1 or G_MFH7111427__46__1 or G_MFH7110274__46__1 or G_MFH7106357__46__1 or G_MFH7108058__46__1 or G_MFH7112010__46__1

Subsystem: Alternate Carbon Metabolism